# Novobiocin biosynthesis - Salmonella enterica subsp. enterica serovar Gallinarum/pullorum CDC1983-67
KEGG pathway sega00401
Organism: Salmonella enterica subsp. enterica serovar Gallinarum/pullorum CDC1983-67 (Prokaryotes > Bacteria > Enterobacteria > Salmonella)
The steps and any description are KEGG's general ones. This genome's genes are matched to them by orthology.
Class: Metabolism > Biosynthesis of other secondary metabolites

Reactions:
* L-Tyrosine <=> 3-(4-Hydroxyphenyl)pyruvate. L-Tyrosine + 2-Oxoglutarate <=> 3-(4-Hydroxyphenyl)pyruvate + L-Glutamate (R00734, EC 2.6.1.1, 2.6.1.57, 2.6.1.9). Catalysed by aspartate aminotransferase: aspC (SPUCDC_1995); histidinol-phosphate aminotransferase: hisC (SPUCDC_0825); aromatic-amino-acid transaminase: tyrB (SPUCDC_4225).
* Prephenate => 3-(4-Hydroxyphenyl)pyruvate. Prephenate + NAD+ <=> 3-(4-Hydroxyphenyl)pyruvate + CO2 + NADH + H+ (R01728, EC 1.3.1.12). Catalysed by chorismate mutase / prephenate dehydrogenase: tyrA (SPUCDC_2721).

Compounds on the reference map, across all species:
L-Tyrosine; L-Proline; Prephenate; 3-(4-Hydroxyphenyl)pyruvate; Coumermycin A1; Novobiocin; Clorobiocin; 3-Dimethylallyl-4-hydroxyphenylpyruvate; 3-Dimethylallyl-4-hydroxymandelic acid; 3-Dimethylallyl-4-hydroxybenzoate; 3-Dimethylallyl-4-hydroxybenzaldehyde; 3-Dimethylallyl-beta-hydroxy-L-tyrosyl-[pcp]; L-Tyrosyl-[pcp]; beta-Hydroxy-L-tyrosyl-[pcp]; beta-Keto-L-tyrosyl-[pcp]; 2-Hydroxy-beta-keto-L-tyrosyl-[pcp]; 3-Amino-4,7-dihydroxycoumarin; 3-Amino-4,7-dihydroxy-8-chlorocoumarin; L-Prolyl-[pcp]; Chlorobiocic acid; Novclobiocin 105; Novclobiocin 104; Novobiocic acid; Demethyldecarbamoylnovobiocin; Decarbamoylnovobiocin; 3-Methylpyrrole-2,4-dicarboxylic acid; Coumermic acid; Coumermycin D; dTDP-5-dimethyl-L-lyxose; Pyrrole-2-carbonyl-[pcp]; 8-Demethylnovobiocic acid; 5-[[(4,7-Dihydroxy-2-oxo-2H-1-benzopyran-3-yl)amino]carbonyl]-4-methyl-1H-pyrrole-3-carboxylate

Related pathways:
* Arginine and proline metabolism; Phenylalanine, tyrosine and tryptophan biosynthesis; Polyketide sugar unit biosynthesis
